Microbial metabolism in diverse environments - Acinetobacter sp. AS23
KEGG pathway aasz01120
Organism: Acinetobacter sp. AS23 (Prokaryotes > Bacteria > other Gammaproteobacteria > Acinetobacter)
Genes are placed on KEGG's reference pathway by orthology. The organism may not use every step.
Only part of this genome's gene assignments is listed here.
Class: Pathway map

## Pentose phosphate pathway, non-oxidative phase, fructose-6P => ribose-5P (module M00007, complete in this genome)
1) D-Fructose 6-phosphate + D-Glyceraldehyde 3-phosphate <=> D-Erythrose 4-phosphate + D-Xylulose 5-phosphate (R01067, EC 2.2.1.1). Catalysed by transketolase: tkt (K6I41_10510), K6I41_14265.
2) D-Erythrose 4-phosphate + D-Fructose 6-phosphate <=> Sedoheptulose 7-phosphate + D-Glyceraldehyde 3-phosphate. Sedoheptulose 7-phosphate + D-Glyceraldehyde 3-phosphate <=> D-Erythrose 4-phosphate + D-Fructose 6-phosphate (R08575, EC 2.2.1.2). Catalysed by transaldolase: tal (K6I41_07020).
3) Sedoheptulose 7-phosphate + D-Glyceraldehyde 3-phosphate <=> D-Ribose 5-phosphate + D-Xylulose 5-phosphate (R01641, EC 2.2.1.1). Catalysed by transketolase: tkt, K6I41_14265.
4) D-Xylulose 5-phosphate <=> D-Ribulose 5-phosphate. Reaction R01529.
5) D-Ribulose 5-phosphate <=> D-Ribose 5-phosphate. D-Ribose 5-phosphate <=> D-Ribulose 5-phosphate (R01056, EC 5.3.1.6). Catalysed by ribose 5-phosphate isomerase A: rpiA (K6I41_07760).

## Benzoate degradation, benzoate => catechol / methylbenzoate => methylcatechol (module M00551, complete in this genome)
1) Benzoate <=> (1R,6S)-1,6-Dihydroxycyclohexa-2,4-diene-1-carboxylate. Benzoate + NADH + H+ + Oxygen <=> (1R,6S)-1,6-Dihydroxycyclohexa-2,4-diene-1-carboxylate + NAD+ (R05621, EC 1.14.12.10). Catalysed by benzoate/toluate 1,2-dioxygenase subunit alpha: benA (K6I41_12870); benzoate/toluate 1,2-dioxygenase subunit beta: benB (K6I41_12875); benzoate/toluate 1,2-dioxygenase reductase component: K6I41_12880.
2) (1R,6S)-1,6-Dihydroxycyclohexa-2,4-diene-1-carboxylate <=> Catechol. Reaction R00813.
3) New starting compound: Toluate <=> cis-1,2-Dihydroxy-4-methylcyclohexa-3,5-diene-1-carboxylate. Toluate + Oxygen + NADH + H+ <=> cis-1,2-Dihydroxy-4-methylcyclohexa-3,5-diene-1-carboxylate + NAD+ (R05290, EC 1.14.12.-). Catalysed by benzoate/toluate 1,2-dioxygenase subunit alpha: benA; benzoate/toluate 1,2-dioxygenase subunit beta: benB; benzoate/toluate 1,2-dioxygenase reductase component: K6I41_12880.
4) cis-1,2-Dihydroxy-4-methylcyclohexa-3,5-diene-1-carboxylate <=> 4-Methylcatechol. Reaction R05292.
5) New starting compound: o-Toluate <=> 1,2-Dihydroxy-6-methylcyclohexa-3,5-dienecarboxylate. o-Toluate + Oxygen + NADH + H+ <=> 1,2-Dihydroxy-6-methylcyclohexa-3,5-dienecarboxylate + NAD+ (R05428, EC 1.14.12.-). Catalysed by benzoate/toluate 1,2-dioxygenase subunit alpha: benA; benzoate/toluate 1,2-dioxygenase subunit beta: benB; benzoate/toluate 1,2-dioxygenase reductase component: K6I41_12880.
6) 1,2-Dihydroxy-6-methylcyclohexa-3,5-dienecarboxylate <=> 2,3-Dihydroxytoluene. Reaction R05314.
7) New starting compound: m-Methylbenzoate <=> 1,6-Dihydroxy-5-methylcyclohexa-2,4-dienecarboxylate. m-Methylbenzoate + NADH + Oxygen + H+ <=> 1,6-Dihydroxy-5-methylcyclohexa-2,4-dienecarboxylate + NAD+ (R05665, EC 1.14.12.-). Catalysed by benzoate/toluate 1,2-dioxygenase subunit alpha: benA; benzoate/toluate 1,2-dioxygenase subunit beta: benB; benzoate/toluate 1,2-dioxygenase reductase component: K6I41_12880.
8) 1,6-Dihydroxy-5-methylcyclohexa-2,4-dienecarboxylate <=> 2,3-Dihydroxytoluene. Reaction R05309.

## Phosphate acetyltransferase-acetate kinase pathway, acetyl-CoA => acetate (module M00579, complete in this genome)
1) Acetyl-CoA <=> Acetyl phosphate. Acetyl-CoA + Orthophosphate <=> CoA + Acetyl phosphate (R00230, EC 2.3.1.8). Catalysed by phosphate acetyltransferase: pta (K6I41_16535).
2) Acetyl phosphate <=> Acetate. ATP + Acetate <=> ADP + Acetyl phosphate (R00315, EC 2.7.2.1). Catalysed by acetate kinase: K6I41_16530.

## Reductive pentose phosphate cycle (Calvin cycle) (module M00165, partly present)
1) CO2 + D-Ribulose 1,5-bisphosphate <=> 3-Phospho-D-glycerate. Reaction R00024.
2) 3-Phospho-D-glycerate <=> 3-Phospho-D-glyceroyl phosphate. Reaction R01512.
3) 3-Phospho-D-glyceroyl phosphate <=> D-Glyceraldehyde 3-phosphate. D-Glyceraldehyde 3-phosphate + Orthophosphate + NAD+ <=> 3-Phospho-D-glyceroyl phosphate + NADH + H+ (R01061, EC 1.2.1.12). Catalysed by glyceraldehyde 3-phosphate dehydrogenase (phosphorylating): gap (K6I41_13070).
4) D-Glyceraldehyde 3-phosphate <=> Glycerone phosphate (R01015, EC 5.3.1.1). Catalysed by triosephosphate isomerase (TIM): tpiA (K6I41_17315).
5) D-Glyceraldehyde 3-phosphate + Glycerone phosphate <=> D-Fructose 1,6-bisphosphate. Reaction R01068.
6) D-Fructose 1,6-bisphosphate <=> D-Fructose 6-phosphate. D-Fructose 1,6-bisphosphate + H2O <=> D-Fructose 6-phosphate + Orthophosphate (R00762, EC 3.1.3.11). Catalysed by fructose-1,6-bisphosphatase I: K6I41_04495.
7) D-Fructose 6-phosphate + D-Glyceraldehyde 3-phosphate <=> D-Erythrose 4-phosphate + D-Xylulose 5-phosphate. Reaction R01067 (tkt, K6I41_14265), as in step 1 of module M00007.
8) D-Erythrose 4-phosphate + Glycerone phosphate <=> Sedoheptulose 1,7-bisphosphate. Reaction R01829.
9) From the product of step 7: D-Erythrose 4-phosphate + D-Fructose 6-phosphate <=> Sedoheptulose 7-phosphate + D-Glyceraldehyde 3-phosphate. Reaction R08575 (tal), as in step 2 of module M00007.
10) From the product of step 8: Sedoheptulose 1,7-bisphosphate <=> Sedoheptulose 7-phosphate. Reaction R01845.
11) Sedoheptulose 7-phosphate + D-Glyceraldehyde 3-phosphate <=> D-Ribose 5-phosphate + D-Xylulose 5-phosphate. Reaction R01641 (tkt, K6I41_14265), as in step 3 of module M00007.
12) D-Ribose 5-phosphate <=> D-Ribulose 5-phosphate. Reaction R01056 (rpiA), as in step 5 of module M00007.
13) From the product of step 11: D-Xylulose 5-phosphate <=> D-Ribulose 5-phosphate. Reaction R01529.
14) D-Ribulose 5-phosphate <=> D-Ribulose 1,5-bisphosphate. Reaction R01523.

## Pentose phosphate pathway (Pentose phosphate cycle) (module M00004, partly present)
1) beta-D-Glucose 6-phosphate <=> D-Glucono-1,5-lactone 6-phosphate. Reaction R02736 or R10907.
2) D-Glucono-1,5-lactone 6-phosphate <=> 6-Phospho-D-gluconate. Reaction R02035.
3) 6-Phospho-D-gluconate <=> D-Ribulose 5-phosphate. Reaction R01528 or R10221.
4) D-Ribulose 5-phosphate <=> D-Xylulose 5-phosphate. Reaction R01529.
5) From the product of step 3: D-Ribulose 5-phosphate <=> D-Ribose 5-phosphate. Reaction R01056 (rpiA), as in step 5 of module M00007.
6) D-Ribose 5-phosphate + D-Xylulose 5-phosphate <=> Sedoheptulose 7-phosphate + D-Glyceraldehyde 3-phosphate. Reaction R01641 (tkt, K6I41_14265), as in step 3 of module M00007.
7) Sedoheptulose 7-phosphate + D-Glyceraldehyde 3-phosphate <=> D-Erythrose 4-phosphate + D-Fructose 6-phosphate. Reaction R08575 (tal), as in step 2 of module M00007.
8) D-Erythrose 4-phosphate + D-Xylulose 5-phosphate <=> D-Fructose 6-phosphate + D-Glyceraldehyde 3-phosphate. Reaction R01067 (tkt, K6I41_14265), as in step 1 of module M00007.
9) D-Fructose 6-phosphate <=> alpha-D-Glucose 6-phosphate. alpha-D-Glucose 6-phosphate <=> D-Fructose 6-phosphate (R13199, EC 5.3.1.9). Catalysed by glucose-6-phosphate isomerase: pgi (K6I41_18600).
10) alpha-D-Glucose 6-phosphate <=> beta-D-Glucose 6-phosphate (R02739, EC 5.3.1.9). Catalysed by glucose-6-phosphate isomerase: pgi.

## Catechol ortho-cleavage, catechol => 3-oxoadipate (module M00568, partly present)
1) Catechol <=> cis,cis-Muconate. Catechol + Oxygen <=> cis,cis-Muconate (R00817, EC 1.13.11.1). Catalysed by catechol 1,2-dioxygenase: catA (K6I41_08115).
2) cis,cis-Muconate <=> (S)-5-Oxo-2,5-dihydrofuran-2-acetate. Reaction R06989.
3) (S)-5-Oxo-2,5-dihydrofuran-2-acetate <=> 2-Oxo-2,3-dihydrofuran-5-acetate (R06990, EC 5.3.3.4). Catalysed by muconolactone D-isomerase: catC (K6I41_08120).
4) 2-Oxo-2,3-dihydrofuran-5-acetate <=> 3-Oxoadipate. 2-Oxo-2,3-dihydrofuran-5-acetate + H2O <=> 3-Oxoadipate (R02991, EC 3.1.1.24). Catalysed by 3-oxoadipate enol-lactonase: pcaD (K6I41_07915), pcaD (K6I41_08095).

## Entner-Doudoroff pathway, glucose-6P => glyceraldehyde-3P + pyruvate (module M00008, partly present)
1) beta-D-Glucose 6-phosphate <=> D-Glucono-1,5-lactone 6-phosphate. Reaction R02736.
2) D-Glucono-1,5-lactone 6-phosphate <=> 6-Phospho-D-gluconate. Reaction R02035.
3) 6-Phospho-D-gluconate <=> 2-Dehydro-3-deoxy-6-phospho-D-gluconate. 6-Phospho-D-gluconate <=> 2-Dehydro-3-deoxy-6-phospho-D-gluconate + H2O (R02036, EC 4.2.1.12). Catalysed by phosphogluconate dehydratase: edd (K6I41_16520).
4) 2-Dehydro-3-deoxy-6-phospho-D-gluconate <=> D-Glyceraldehyde 3-phosphate + Pyruvate (R05605, EC 4.1.2.14). Catalysed by 2-dehydro-3-deoxyphosphogluconate aldolase / (4S)-4-hydroxy-2-oxoglutarate aldolase: eda (K6I41_16515).

## Further reactions
  Acetyl-CoA <=> Malonyl-CoA. ATP + Acetyl-CoA + HCO3- <=> ADP + Orthophosphate + Malonyl-CoA (R00742, EC 6.4.1.2). Catalysed by acetyl-CoA carboxylase, biotin carboxylase subunit: accC (K6I41_07180); acetyl-CoA carboxylase carboxyl transferase subunit beta: accD (K6I41_03000); acetyl-CoA carboxylase biotin carboxyl carrier protein: K6I41_07185.
  3-Hydroxypropionyl-CoA <=> Propenoyl-CoA. 3-Hydroxypropionyl-CoA <=> Propenoyl-CoA + H2O (R03045, EC 4.2.1.17). Catalysed by 3-hydroxyacyl-CoA dehydrogenase / enoyl-CoA hydratase / 3-hydroxybutyryl-CoA epimerase / enoyl-CoA isomerase: fadB (K6I41_17450).
  Succinate <=> Fumarate. Quinone + Succinate <=> Hydroquinone + Fumarate (R02164, EC 1.3.5.1). Catalysed by succinate dehydrogenase flavoprotein subunit: sdhA (K6I41_03890); succinate dehydrogenase membrane anchor subunit: sdhD (K6I41_03885).
  Fumarate <=> (S)-Malate. (S)-Malate <=> Fumarate + H2O (R01082, EC 4.2.1.2). Catalysed by fumarate hydratase, class II: fumC (K6I41_07345).
  Crotonoyl-CoA <=> (S)-3-Hydroxybutanoyl-CoA. (S)-3-Hydroxybutanoyl-CoA <=> Crotonoyl-CoA + H2O (R03026, EC 4.2.1.17). Catalysed by 3-hydroxyacyl-CoA dehydrogenase / enoyl-CoA hydratase / 3-hydroxybutyryl-CoA epimerase / enoyl-CoA isomerase: fadB.
  (S)-3-Hydroxybutanoyl-CoA <=> Acetoacetyl-CoA. (S)-3-Hydroxybutanoyl-CoA + NAD+ <=> Acetoacetyl-CoA + NADH + H+ (R01975, EC 1.1.1.35). Catalysed by 3-hydroxyacyl-CoA dehydrogenase / enoyl-CoA hydratase / 3-hydroxybutyryl-CoA epimerase / enoyl-CoA isomerase: fadB.
  Acetoacetyl-CoA <=> Acetyl-CoA. 2 Acetyl-CoA <=> CoA + Acetoacetyl-CoA (R00238, EC 2.3.1.16). Catalysed by acetyl-CoA acyltransferase: fadA (K6I41_17455).
  Phosphoenolpyruvate <=> Oxaloacetate. Orthophosphate + Oxaloacetate <=> H2O + Phosphoenolpyruvate + CO2 (R00345, EC 4.1.1.31). Catalysed by phosphoenolpyruvate carboxylase: ppc (K6I41_00150).
  Succinate <=> Succinyl-CoA. ATP + Succinate + CoA <=> ADP + Orthophosphate + Succinyl-CoA (R00405, EC 6.2.1.5). Catalysed by succinyl-CoA synthetase alpha subunit: sucD (K6I41_03930); succinyl-CoA synthetase beta subunit: sucC (K6I41_03925).
  2-Oxoglutarate <=> Isocitrate. Isocitrate + NADP+ <=> 2-Oxoglutarate + CO2 + NADPH + H+ (R00267, EC 1.1.1.42). Catalysed by isocitrate dehydrogenase: K6I41_04920.
  Oxaloacetate + Acetyl-CoA <=> Citrate. Citrate + CoA <=> Acetyl-CoA + H2O + Oxaloacetate (R00351, EC 2.3.3.1, 2.3.3.5). Catalysed by citrate synthase: gltA (K6I41_03875); 2-methylcitrate synthase: prpC (K6I41_18550).
  Isocitrate <=> Oxalosuccinate. Isocitrate + NADP+ <=> Oxalosuccinate + NADPH + H+ (R01899, EC 1.1.1.42). Catalysed by isocitrate dehydrogenase: K6I41_04920.
  Oxalosuccinate <=> 2-Oxoglutarate. Oxalosuccinate <=> 2-Oxoglutarate + CO2 (R00268, EC 1.1.1.42). Catalysed by isocitrate dehydrogenase: K6I41_04920.
  2-Oxoglutarate <=> L-Glutamate. L-Glutamate + NADP+ + H2O <=> 2-Oxoglutarate + Ammonia + NADPH + H+ (R00248, EC 1.4.1.13, 1.4.1.3, 1.4.1.4). Catalysed by glutamate dehydrogenase (NAD(P)+): K6I41_01840; glutamate dehydrogenase (NADP+): gdhA (K6I41_13975); glutamate synthase (NADPH) large chain: gltB (K6I41_01570).
  5-Oxopentanoate <=> Glutarate. 5-Oxopentanoate + NAD+ + H2O <=> Glutarate + NADH + H+ (R02401, EC 1.2.1.20). Catalysed by succinate-semialdehyde dehydrogenase / glutarate-semialdehyde dehydrogenase: K6I41_01010.
  D-Glycerate <=> 2-Phospho-D-glycerate. D-Glycerate + ATP <=> 2-Phospho-D-glycerate + ADP (R08572, EC 2.7.1.165). Catalysed by glycerate 2-kinase: K6I41_04250.
  Phenylacetyl-CoA <=> 2-(1,2-Epoxy-1,2-dihydrophenyl)acetyl-CoA. Phenylacetyl-CoA + Oxygen + NADPH + H+ <=> 2-(1,2-Epoxy-1,2-dihydrophenyl)acetyl-CoA + H2O + NADP+ (R09838, EC 1.14.13.149). Catalysed by ring-1,2-phenylacetyl-CoA epoxidase subunit PaaA: paaA (K6I41_12420); ring-1,2-phenylacetyl-CoA epoxidase subunit PaaB: paaB (K6I41_12415); ring-1,2-phenylacetyl-CoA epoxidase subunit PaaC: paaC (K6I41_12410); ring-1,2-phenylacetyl-CoA epoxidase subunit PaaD: paaJ (K6I41_12405); ring-1,2-phenylacetyl-CoA epoxidase subunit PaaE: paaK (K6I41_12400).
  2-(1,2-Epoxy-1,2-dihydrophenyl)acetyl-CoA <=> 2-Oxepin-2(3H)-ylideneacetyl-CoA (R09837, EC 5.3.3.18). Catalysed by 2-(1,2-epoxy-1,2-dihydrophenyl)acetyl-CoA isomerase: paaG (K6I41_12390).
  3-Oxo-5,6-dehydrosuberyl-CoA <=> 5-Carboxy-2-pentenoyl-CoA. 3-Oxo-5,6-dehydrosuberyl-CoA + CoA <=> 5-Carboxy-2-pentenoyl-CoA + Acetyl-CoA (R09839, EC 2.3.1.223). Catalysed by 2-(1,2-epoxy-1,2-dihydrophenyl)acetyl-CoA isomerase: paaG.
  5-Carboxy-2-pentenoyl-CoA <=> (3S)-3-Hydroxyadipyl-CoA. 5-Carboxy-2-pentenoyl-CoA + H2O <=> (3S)-3-Hydroxyadipyl-CoA (R06942, EC 4.2.1.17). Catalysed by 3-hydroxyacyl-CoA dehydrogenase / enoyl-CoA hydratase / 3-hydroxybutyryl-CoA epimerase / enoyl-CoA isomerase: fadB.
  (3S)-3-Hydroxyadipyl-CoA <=> 3-Oxoadipyl-CoA. (3S)-3-Hydroxyadipyl-CoA + NAD+ <=> 3-Oxoadipyl-CoA + NADH + H+ (R06941, EC 1.1.1.35). Catalysed by 3-hydroxyacyl-CoA dehydrogenase / enoyl-CoA hydratase / 3-hydroxybutyryl-CoA epimerase / enoyl-CoA isomerase: fadB.
  3-Oxoadipyl-CoA <=> Succinyl-CoA. Succinyl-CoA + Acetyl-CoA <=> CoA + 3-Oxoadipyl-CoA (R00829, EC 2.3.1.16, 2.3.1.174). Catalysed by acetyl-CoA acyltransferase: fadA; 3-oxoadipyl-CoA thiolase: pcaF (K6I41_07905), pcaF (K6I41_08100), pcaF (K6I41_12380).
  10-Formyltetrahydrofolate <=> 5,10-Methenyltetrahydrofolate. 5,10-Methenyltetrahydrofolate + H2O <=> 10-Formyltetrahydrofolate + H+ (R01655, EC 3.5.4.9). Catalysed by methylenetetrahydrofolate dehydrogenase (NADP+) / methenyltetrahydrofolate cyclohydrolase: folD (K6I41_04065).
  5,10-Methenyltetrahydrofolate <=> 5,10-Methylenetetrahydrofolate. 5,10-Methylenetetrahydrofolate + NADP+ <=> 5,10-Methenyltetrahydrofolate + NADPH (R01220, EC 1.5.1.5). Catalysed by methylenetetrahydrofolate dehydrogenase (NADP+) / methenyltetrahydrofolate cyclohydrolase: folD.
  5,10-Methylenetetrahydrofolate <=> 5-Methyltetrahydrofolate. 5-Methyltetrahydrofolate + NAD+ <=> 5,10-Methylenetetrahydrofolate + NADH + H+ (R07168, EC 1.5.1.54). Catalysed by methylenetetrahydrofolate reductase (NADH): metF (K6I41_05525).
  4-Phospho-L-aspartate <=> L-Aspartate 4-semialdehyde. L-Aspartate 4-semialdehyde + Orthophosphate + NADP+ <=> 4-Phospho-L-aspartate + NADPH + H+ (R02291, EC 1.2.1.11). Catalysed by aspartate-semialdehyde dehydrogenase: asd (K6I41_16810).
  Sulfate <=> Adenylyl sulfate. ATP + Sulfate <=> Diphosphate + Adenylyl sulfate (R00529, EC 2.7.7.4). Catalysed by sulfate adenylyltransferase subunit 2: cysD (K6I41_14105).
  3-(Methylthio)propanoyl-CoA <=> 3-(Methylthio)acryloyl-CoA. 3-(Methylthio)propanoyl-CoA + Acceptor <=> 3-(Methylthio)acryloyl-CoA + Reduced acceptor (R11130, EC 1.3.99.41). Catalysed by 3-(methylsulfanyl)propanoyl-CoA dehydrogenase: K6I41_02905.
  Nitrite <=> Ammonia. Ammonia + 3 NAD+ + 2 H2O <=> Nitrite + 3 NADH + 3 H+ (R00787, EC 1.7.1.4). Catalysed by nitrite reductase [NAD(P)H] large subunit: nirD (K6I41_07260).
  Nitrite <=> Ammonia. Ammonia + 3 NADP+ + 2 H2O <=> Nitrite + 3 NADPH + 3 H+ (R00789, EC 1.7.1.4). Catalysed by nitrite reductase [NAD(P)H] large subunit: nirD.
  Anthranilate <=> Catechol. Anthranilate + Oxygen + NADH + H+ <=> Catechol + Ammonia + CO2 + NAD+ (R00823, EC 1.14.12.1). Catalysed by anthranilate 1,2-dioxygenase (deaminating, decarboxylating) large subunit: antA (K6I41_09445).
  Anthranilate <=> Catechol. Anthranilate + Oxygen + NADPH + H+ <=> Catechol + Ammonia + CO2 + NADP+ (R00825, EC 1.14.12.1). Catalysed by anthranilate 1,2-dioxygenase (deaminating, decarboxylating) large subunit: antA.
  2-Methylcitrate <=> 2-Methyl-trans-aconitate. 2-Methylcitrate <=> 2-Methyl-trans-aconitate + H2O (R11263, EC 4.2.1.117). Catalysed by 2-methylcitrate dehydratase (2-methyl-trans-aconitate forming): acnD (K6I41_18545).
  2-Methyl-trans-aconitate <=> (Z)-But-2-ene-1,2,3-tricarboxylate (R11264, EC 5.3.3.-). Catalysed by 2-methylaconitate isomerase: prpF (K6I41_03585).
  Acetaldehyde <=> Acetate. Acetaldehyde + NADP+ + H2O <=> Acetate + NADPH + H+ (R00711, EC 1.2.1.-). Catalysed by aldehyde dehydrogenase: K6I41_06775.
  Fumarate + Acetoacetate <=> 4-Fumarylacetoacetate. Acetoacetate + Fumarate <=> 4-Fumarylacetoacetate + H2O (R01364, EC 3.7.1.2). Catalysed by fumarylacetoacetase: fahA (K6I41_00345).
  Pyruvate <=> Acetyl-CoA. Pyruvate + CoA + NAD+ <=> Acetyl-CoA + CO2 + NADH + H+ (R00209, EC 1.2.1.104). Catalysed by pyruvate dehydrogenase E1 component: aceE (K6I41_00765); dihydrolipoyl dehydrogenase: K6I41_02670; pyruvate dehydrogenase E2 component (dihydrolipoyllysine-residue acetyltransferase): K6I41_09725.
  Succinate semialdehyde <=> Succinate. Succinate semialdehyde + NAD+ + H2O <=> Succinate + NADH + H+ (R00713, EC 1.2.1.16). Catalysed by succinate-semialdehyde dehydrogenase / glutarate-semialdehyde dehydrogenase: K6I41_01010.
  Succinate semialdehyde <=> Succinate. Succinate semialdehyde + NADP+ + H2O <=> Succinate + NADPH + H+ (R00714, EC 1.2.1.16, 1.2.1.79). Catalysed by succinate-semialdehyde dehydrogenase / glutarate-semialdehyde dehydrogenase: K6I41_01010.
  4-Methylcatechol <=> 3-Methyl-cis,cis-hexadienedioate. 4-Methylcatechol + Oxygen <=> 3-Methyl-cis,cis-hexadienedioate (R05299, EC 1.13.11.1). Catalysed by catechol 1,2-dioxygenase: catA.
  L-Glutamate <=> L-Glutamine. 2 L-Glutamate + NADP+ <=> L-Glutamine + 2-Oxoglutarate + NADPH + H+ (R00114, EC 1.4.1.13). Catalysed by glutamate synthase (NADPH) large chain: gltB.
  L-Glutamate <=> 2-Oxoglutarate. L-Glutamate + NAD+ + H2O <=> 2-Oxoglutarate + Ammonia + NADH + H+ (R00243, EC 1.4.1.3). Catalysed by glutamate dehydrogenase (NAD(P)+): K6I41_01840.
  2-Oxoglutarate <=> Succinyl-CoA. 2-Oxoglutarate + CoA + NAD+ <=> Succinyl-CoA + CO2 + NADH + H+ (R08549, EC 1.2.1.105). Catalysed by dihydrolipoyl dehydrogenase: K6I41_02670; 2-oxoglutarate dehydrogenase E2 component (dihydrolipoamide succinyltransferase): odhB (K6I41_03915).
  4-Aminobutanoate <=> Succinate semialdehyde. 4-Aminobutanoate + 2-Oxoglutarate <=> Succinate semialdehyde + L-Glutamate (R01648, EC 2.6.1.19). Catalysed by 4-aminobutyrate aminotransferase: gabT (K6I41_01005).
  L-Glutamate <=> L-Glutamyl-tRNA(Glu). tRNA(Glu) + L-Glutamate + ATP <=> L-Glutamyl-tRNA(Glu) + Diphosphate + AMP (R05578, EC 6.1.1.17). Catalysed by glutamyl-tRNA synthetase: gltX (K6I41_01460).
  L-Glutamyl-tRNA(Glu) <=> (S)-4-Amino-5-oxopentanoate. L-Glutamyl-tRNA(Glu) + NADPH + H+ <=> (S)-4-Amino-5-oxopentanoate + tRNA(Glu) + NADP+ (R04109, EC 1.2.1.70). Catalysed by glutamyl-tRNA reductase: hemA (K6I41_15010).
  5-Aminolevulinate <=> Porphobilinogen. 2 5-Aminolevulinate <=> Porphobilinogen + 2 H2O (R00036, EC 4.2.1.24). Catalysed by porphobilinogen synthase: hemB (K6I41_14670).
  Porphobilinogen <=> Hydroxymethylbilane. 4 Porphobilinogen + H2O <=> Hydroxymethylbilane + 4 Ammonia (R00084, EC 2.5.1.61). Catalysed by hydroxymethylbilane synthase: hemC (K6I41_17660).
  Uroporphyrinogen III <=> Precorrin 2. 2 S-Adenosyl-L-methionine + Uroporphyrinogen III <=> 2 S-Adenosyl-L-homocysteine + Precorrin 2 (R03194, EC 2.1.1.107). Catalysed by uroporphyrin-III C-methyltransferase / precorrin-2 dehydrogenase / sirohydrochlorin ferrochelatase: cysG (K6I41_03780).
  Precorrin 2 <=> Sirohydrochlorin. Precorrin 2 + NAD+ <=> Sirohydrochlorin + NADH + H+ (R03947, EC 1.3.1.76). Catalysed by uroporphyrin-III C-methyltransferase / precorrin-2 dehydrogenase / sirohydrochlorin ferrochelatase: cysG.
  D-Ribose 5-phosphate <=> 5-Phospho-alpha-D-ribose 1-diphosphate. ATP + D-Ribose 5-phosphate <=> AMP + 5-Phospho-alpha-D-ribose 1-diphosphate (R01049, EC 2.7.6.1). Catalysed by ribose-phosphate pyrophosphokinase: K6I41_08810.
  Hydrogen sulfide + O-Acetyl-L-serine <=> Acetate + L-Cysteine. O-Acetyl-L-serine + Hydrogen sulfide <=> L-Cysteine + Acetate (R00897, EC 2.5.1.47). Catalysed by cysteine synthase: cysK (K6I41_18030).
  2-Phospho-D-glycerate <=> 3-Phospho-D-glycerate (R01518, EC 5.4.2.12). Catalysed by 2,3-bisphosphoglycerate-independent phosphoglycerate mutase: gpmI (K6I41_17810).
  alpha-D-Glucose 6-phosphate <=> beta-D-Fructose 6-phosphate (R02740, EC 5.3.1.9). Catalysed by glucose-6-phosphate isomerase: pgi.
  Toluate <=> cis-1,2-Dihydroxy-4-methylcyclohexa-3,5-diene-1-carboxylate. Toluate + Oxygen + NADPH + H+ <=> cis-1,2-Dihydroxy-4-methylcyclohexa-3,5-diene-1-carboxylate + NADP+ (R05291, EC 1.14.12.-). Catalysed by benzoate/toluate 1,2-dioxygenase subunit alpha: benA; benzoate/toluate 1,2-dioxygenase subunit beta: benB; benzoate/toluate 1,2-dioxygenase reductase component: K6I41_12880.
  4-Maleylacetoacetate <=> 4-Fumarylacetoacetate (R03181, EC 5.2.1.2). Catalysed by maleylacetoacetate isomerase: maiA (K6I41_00340).
  3,4-Dihydroxybenzoate <=> 3-Carboxy-cis,cis-muconate. 3,4-Dihydroxybenzoate + Oxygen <=> 3-Carboxy-cis,cis-muconate (R01631, EC 1.13.11.3). Catalysed by protocatechuate 3,4-dioxygenase, alpha subunit: pcaG (K6I41_07935); protocatechuate 3,4-dioxygenase, beta subunit: pcaH (K6I41_07930).
  4-Hydroxybenzoate <=> 3,4-Dihydroxybenzoate. 4-Hydroxybenzoate + Oxygen + NADPH + H+ <=> 3,4-Dihydroxybenzoate + NADP+ + H2O (R01298, EC 1.14.13.2). Catalysed by p-hydroxybenzoate 3-monooxygenase: pobA (K6I41_11520).
  Benzoate <=> (1R,6S)-1,6-Dihydroxycyclohexa-2,4-diene-1-carboxylate. Benzoate + NADPH + H+ + Oxygen <=> (1R,6S)-1,6-Dihydroxycyclohexa-2,4-diene-1-carboxylate + NADP+ (R05622, EC 1.14.12.10). Catalysed by benzoate/toluate 1,2-dioxygenase subunit alpha: benA; benzoate/toluate 1,2-dioxygenase subunit beta: benB; benzoate/toluate 1,2-dioxygenase reductase component: K6I41_12880.
  S-Formylglutathione <=> Formate. S-Formylglutathione + H2O <=> Formate + Glutathione (R00527, EC 3.1.2.12). Catalysed by S-formylglutathione hydrolase: fghA (K6I41_15730).
  3-Hydroxypimeloyl-CoA <=> 3-Oxopimeloyl-CoA. 3-Hydroxypimeloyl-CoA + NAD+ <=> 3-Oxopimeloyl-CoA + NADH + H+ (R05305, EC 1.1.1.35). Catalysed by 3-hydroxyacyl-CoA dehydrogenase / enoyl-CoA hydratase / 3-hydroxybutyryl-CoA epimerase / enoyl-CoA isomerase: fadB.
  3-Oxopimeloyl-CoA <=> Glutaryl-CoA. 3-Oxopimeloyl-CoA + CoA <=> Glutaryl-CoA + Acetyl-CoA (R05586, EC 2.3.1.16). Catalysed by acetyl-CoA acyltransferase: fadA.
  5-Hydroxyisourate <=> 5-Hydroxy-2-oxo-4-ureido-2,5-dihydro-1H-imidazole-5-carboxylate. 5-Hydroxyisourate + H2O <=> 5-Hydroxy-2-oxo-4-ureido-2,5-dihydro-1H-imidazole-5-carboxylate (R06601, EC 3.5.2.17). Catalysed by 5-hydroxyisourate hydrolase: uraH (K6I41_00640).
  (S)-Allantoin <=> Allantoate. (S)-Allantoin + H2O <=> Allantoate (R02425, EC 3.5.2.5). Catalysed by allantoinase: puuE (K6I41_00650).
  Allantoate <=> (S)-Ureidoglycolate + Urea. Allantoate + H2O <=> (S)-Ureidoglycolate + Urea (R02422, EC 3.5.3.4). Catalysed by allantoicase: alc (K6I41_00620).
  Urea <=> HCO3- + Ammonia. Urea + 2 H2O <=> HCO3- + 2 Ammonia (R13420, EC 3.5.1.5). Catalysed by urease subunit alpha: ureC (K6I41_14040); urease subunit gamma: ureA (K6I41_14050).
  Acrylamide <=> Acrylonitrile. Acrylamide <=> Acrylonitrile + H2O (R05379, EC 4.2.1.84). Catalysed by nitrile hydratase subunit alpha: nthA (K6I41_12285); nitrile hydratase subunit beta: nthB (K6I41_12290).
  O-Succinyl-L-homoserine + Hydrogen sulfide <=> L-Homocysteine + Succinate (R01288, EC 2.5.1.-). Catalysed by O-succinylhomoserine sulfhydrylase: K6I41_09845.
  D-Glucose 1-phosphate <=> UDP-glucose. UTP + D-Glucose 1-phosphate <=> Diphosphate + UDP-glucose (R00289, EC 2.7.7.9). Catalysed by UTP--glucose-1-phosphate uridylyltransferase: galU (K6I41_18610).
  O-Phospho-L-serine <=> L-Serine. O-Phospho-L-serine + H2O <=> L-Serine + Orthophosphate (R00582, EC 3.1.3.3). Catalysed by phosphoserine phosphatase: serB (K6I41_00470); phosphoserine / homoserine phosphotransferase: thrH (K6I41_03490).
  (R)-Lactate <=> Pyruvate. (R)-Lactate + NAD+ <=> Pyruvate + NADH + H+ (R00704, EC 1.1.1.28). Catalysed by D-lactate dehydrogenase (quinone): dld (K6I41_18570).
  Ethanol <=> Acetaldehyde. Ethanol + NADP+ <=> Acetaldehyde + NADPH + H+ (R00746, EC 1.1.1.2). Catalysed by alcohol/geraniol dehydrogenase (NADP+): K6I41_00225.
  D-Glucose 1-phosphate <=> alpha-D-Glucose 6-phosphate (R00959, EC 5.4.2.2). Catalysed by phosphomannomutase / phosphoglucomutase: K6I41_14770.
  Pyridoxamine <=> Pyridoxal. Pyridoxamine + H2O + Oxygen <=> Pyridoxal + Ammonia + Hydrogen peroxide (R01710, EC 1.4.3.5). Catalysed by pyridoxamine 5'-phosphate oxidase: pdxH (K6I41_00805).
  Pyridoxine <=> Pyridoxal. Pyridoxine + Oxygen <=> Pyridoxal + Hydrogen peroxide (R01711, EC 1.4.3.5). Catalysed by pyridoxamine 5'-phosphate oxidase: pdxH.
  L-Homoserine <=> O-Phospho-L-homoserine. ATP + L-Homoserine <=> ADP + O-Phospho-L-homoserine (R01771, EC 2.7.1.39). Catalysed by phosphoserine / homoserine phosphotransferase: thrH.
  O-Phospho-L-homoserine <=> L-Threonine. O-Phospho-L-homoserine + H2O <=> L-Threonine + Orthophosphate (R01466, EC 4.2.3.1). Catalysed by threonine synthase: thrC (K6I41_17780).
  N-Succinyl-LL-2,6-diaminoheptanedioate <=> LL-2,6-Diaminoheptanedioate. N-Succinyl-LL-2,6-diaminoheptanedioate + H2O <=> Succinate + LL-2,6-Diaminoheptanedioate (R02734, EC 3.5.1.18). Catalysed by succinyl-diaminopimelate desuccinylase: dapE (K6I41_03285).
  LL-2,6-Diaminoheptanedioate <=> meso-2,6-Diaminoheptanedioate (R02735, EC 5.1.1.7). Catalysed by diaminopimelate epimerase: dapF (K6I41_04305).
  2-Carboxy-2,5-dihydro-5-oxofuran-2-acetate <=> 3-Carboxy-cis,cis-muconate (R03307, EC 5.5.1.2). Catalysed by 3-carboxy-cis,cis-muconate cycloisomerase: pcaB (K6I41_07910).
  Geraniol <=> Geranial. Geraniol + NADP+ <=> Geranial + NADPH + H+ (R03581, EC 1.1.1.183). Catalysed by alcohol/geraniol dehydrogenase (NADP+): K6I41_00225.
  Geranoyl-CoA <=> 3-(4-Methylpent-3-en-1-yl)pent-2-enedioyl-CoA. ATP + Geranoyl-CoA + HCO3- <=> ADP + Orthophosphate + 3-(4-Methylpent-3-en-1-yl)pent-2-enedioyl-CoA (R03494, EC 6.4.1.5). Catalysed by geranyl-CoA carboxylase beta subunit: K6I41_02515.
  7-Methyl-3-oxo-6-octenoyl-CoA <=> 5-Methylhex-4-enoyl-CoA + Acetyl-CoA. 7-Methyl-3-oxo-6-octenoyl-CoA + CoA <=> 5-Methylhex-4-enoyl-CoA + Acetyl-CoA (R08091, EC 2.3.1.16). Catalysed by acetyl-CoA acyltransferase: fadA.
  (2E)-5-Methylhexa-2,4-dienoyl-CoA <=> 3-Hydroxy-5-methylhex-4-enoyl-CoA. (2E)-5-Methylhexa-2,4-dienoyl-CoA + H2O <=> 3-Hydroxy-5-methylhex-4-enoyl-CoA (R08093, EC 4.2.1.17). Catalysed by 3-hydroxyacyl-CoA dehydrogenase / enoyl-CoA hydratase / 3-hydroxybutyryl-CoA epimerase / enoyl-CoA isomerase: fadB.
  3-Hydroxy-5-methylhex-4-enoyl-CoA <=> 5-Methyl-3-oxo-4-hexenoyl-CoA. 3-Hydroxy-5-methylhex-4-enoyl-CoA + NAD+ <=> 5-Methyl-3-oxo-4-hexenoyl-CoA + NADH + H+ (R08094, EC 1.1.1.35). Catalysed by 3-hydroxyacyl-CoA dehydrogenase / enoyl-CoA hydratase / 3-hydroxybutyryl-CoA epimerase / enoyl-CoA isomerase: fadB.
  5-Methyl-3-oxo-4-hexenoyl-CoA <=> 3-Methylcrotonyl-CoA. 5-Methyl-3-oxo-4-hexenoyl-CoA + CoA <=> 3-Methylcrotonyl-CoA + Acetyl-CoA (R08095, EC 2.3.1.16). Catalysed by acetyl-CoA acyltransferase: fadA.
  2-Aminoethylphosphonate <=> Phosphonoacetaldehyde. 2-Aminoethylphosphonate + Pyruvate <=> Phosphonoacetaldehyde + L-Alanine (R04152, EC 2.6.1.37). Catalysed by 2-aminoethylphosphonate-pyruvate transaminase: phnW (K6I41_11490).
  O-Phospho-L-serine <=> 3-Phosphonooxypyruvate. O-Phospho-L-serine + 2-Oxoglutarate <=> 3-Phosphonooxypyruvate + L-Glutamate (R04173, EC 2.6.1.52). Catalysed by phosphoserine aminotransferase: serC (K6I41_04395).
  2,3,4,5-Tetrahydrodipicolinate <=> (2S,4S)-4-Hydroxy-2,3,4,5-tetrahydrodipicolinate. 2,3,4,5-Tetrahydrodipicolinate + NAD+ + H2O <=> (2S,4S)-4-Hydroxy-2,3,4,5-tetrahydrodipicolinate + NADH + H+ (R04198, EC 1.17.1.8). Catalysed by 4-hydroxy-tetrahydrodipicolinate reductase: dapB (K6I41_00185).
  2,3,4,5-Tetrahydrodipicolinate <=> (2S,4S)-4-Hydroxy-2,3,4,5-tetrahydrodipicolinate. 2,3,4,5-Tetrahydrodipicolinate + NADP+ + H2O <=> (2S,4S)-4-Hydroxy-2,3,4,5-tetrahydrodipicolinate + NADPH + H+ (R04199, EC 1.17.1.8). Catalysed by 4-hydroxy-tetrahydrodipicolinate reductase: dapB.
  2,3,4,5-Tetrahydrodipicolinate <=> N-Succinyl-2-L-amino-6-oxoheptanedioate. Succinyl-CoA + 2,3,4,5-Tetrahydrodipicolinate + H2O <=> CoA + N-Succinyl-2-L-amino-6-oxoheptanedioate (R04365, EC 2.3.1.117). Catalysed by 2,3,4,5-tetrahydropyridine-2,6-dicarboxylate N-succinyltransferase: dapD (K6I41_04625).
  Benzoylacetyl-CoA <=> Benzoyl-CoA. Benzoylacetyl-CoA + CoA <=> Benzoyl-CoA + Acetyl-CoA (R05506, EC 2.3.1.16). Catalysed by acetyl-CoA acyltransferase: fadA.
  4-Chlorocatechol <=> 3-Chloro-cis,cis-muconate. 4-Chlorocatechol + Oxygen <=> 3-Chloro-cis,cis-muconate (R04258, EC 1.13.11.1). Catalysed by catechol 1,2-dioxygenase: catA.
  Urea-1-carboxylate <=> CO2. Urea-1-carboxylate + H2O <=> 2 CO2 + 2 Ammonia (R00005, EC 3.5.1.54). Catalysed by allophanate hydrolase: atzF (K6I41_11835).
  Phenylacetonitrile <=> 2-Phenylacetamide. Phenylacetonitrile + H2O <=> 2-Phenylacetamide (R07854, EC 4.2.1.84). Catalysed by nitrile hydratase subunit alpha: nthA; nitrile hydratase subunit beta: nthB.
  Bromoxynil <=> 3,5-Dibromo-4-hydroxybenzamide. Bromoxynil + H2O <=> 3,5-Dibromo-4-hydroxybenzamide (R07780, EC 4.2.1.84). Catalysed by nitrile hydratase subunit alpha: nthA; nitrile hydratase subunit beta: nthB.
  Benzonitrile <=> Benzamide. Benzonitrile + H2O <=> Benzamide (R05596, EC 4.2.1.84). Catalysed by nitrile hydratase subunit alpha: nthA; nitrile hydratase subunit beta: nthB.
  Trinitrotoluene <=> 4-Hydroxylamino-2,6-dinitrotoluene. Trinitrotoluene + 2 NADPH + 2 H+ <=> 4-Hydroxylamino-2,6-dinitrotoluene + 2 NADP+ + H2O (R08014, EC 1.-.-.-). Catalysed by nitroreductase / dihydropteridine reductase: nfsB (K6I41_06730).
  Trinitrotoluene <=> 4-Hydroxylamino-2,6-dinitrotoluene. Trinitrotoluene + 2 NADH + 2 H+ <=> 4-Hydroxylamino-2,6-dinitrotoluene + 2 NAD+ + H2O (R08017, EC 1.-.-.-). Catalysed by nitroreductase / dihydropteridine reductase: nfsB.
  Trinitrotoluene <=> 2-Hydroxylamino-4,6-dinitrotoluene. Trinitrotoluene + 2 NADH + 2 H+ <=> 2-Hydroxylamino-4,6-dinitrotoluene + 2 NAD+ + H2O (R08042, EC 1.-.-.-). Catalysed by nitroreductase / dihydropteridine reductase: nfsB.
  Nerol <=> cis-Citral. Nerol + NADP+ <=> cis-Citral + NADPH + H+ (R08083, EC 1.1.1.183). Catalysed by alcohol/geraniol dehydrogenase (NADP+): K6I41_00225.
  2-Fluorobenzoate <=> 2-Fluorocyclohexadiene-cis,cis-1,2-diol-1-carboxylate. 2-Fluorobenzoate + NADH + H+ + Oxygen <=> 2-Fluorocyclohexadiene-cis,cis-1,2-diol-1-carboxylate + NAD+ (R08100, EC 1.14.12.10). Catalysed by benzoate/toluate 1,2-dioxygenase subunit alpha: benA; benzoate/toluate 1,2-dioxygenase subunit beta: benB; benzoate/toluate 1,2-dioxygenase reductase component: K6I41_12880.
  2-Fluorobenzoate <=> 6-Fluorocyclohexadiene-cis,cis-1,2-diol-1-carboxylate. 2-Fluorobenzoate + NADH + H+ + Oxygen <=> 6-Fluorocyclohexadiene-cis,cis-1,2-diol-1-carboxylate + NAD+ (R08101, EC 1.14.12.10). Catalysed by benzoate/toluate 1,2-dioxygenase subunit alpha: benA; benzoate/toluate 1,2-dioxygenase subunit beta: benB; benzoate/toluate 1,2-dioxygenase reductase component: K6I41_12880.
  3-Fluorocatechol <=> 2-Fluoro-cis,cis-muconate. 3-Fluorocatechol + Oxygen <=> 2-Fluoro-cis,cis-muconate (R08114, EC 1.13.11.1). Catalysed by catechol 1,2-dioxygenase: catA.
  4-Fluorocatechol <=> 3-Fluoro-cis,cis-muconate. 4-Fluorocatechol + Oxygen <=> 3-Fluoro-cis,cis-muconate (R08115, EC 1.13.11.1). Catalysed by catechol 1,2-dioxygenase: catA.
  3-Fluorobenzoate <=> 3-Fluorocyclohexadiene-cis,cis-1,2-diol-1-carboxylate. 3-Fluorobenzoate + NADH + Oxygen + H+ <=> 3-Fluorocyclohexadiene-cis,cis-1,2-diol-1-carboxylate + NAD+ (R08108, EC 1.14.12.10). Catalysed by benzoate/toluate 1,2-dioxygenase subunit alpha: benA; benzoate/toluate 1,2-dioxygenase subunit beta: benB; benzoate/toluate 1,2-dioxygenase reductase component: K6I41_12880.
  3-Fluorobenzoate <=> 5-Fluorocyclohexadiene-cis,cis-1,2-diol-1-carboxylate. 3-Fluorobenzoate + NADH + H+ + Oxygen <=> 5-Fluorocyclohexadiene-cis,cis-1,2-diol-1-carboxylate + NAD+ (R08109, EC 1.14.12.10). Catalysed by benzoate/toluate 1,2-dioxygenase subunit alpha: benA; benzoate/toluate 1,2-dioxygenase subunit beta: benB; benzoate/toluate 1,2-dioxygenase reductase component: K6I41_12880.
  4-Fluorobenzoate <=> 4-Fluorocyclohexadiene-cis,cis-1,2-diol-1-carboxylate. 4-Fluorobenzoate + NADH + H+ + Oxygen <=> 4-Fluorocyclohexadiene-cis,cis-1,2-diol-1-carboxylate + NAD+ (R08110, EC 1.14.12.10). Catalysed by benzoate/toluate 1,2-dioxygenase subunit alpha: benA; benzoate/toluate 1,2-dioxygenase subunit beta: benB; benzoate/toluate 1,2-dioxygenase reductase component: K6I41_12880.
  Tetrachlorocatechol <=> Tetrachloro-cis,cis-muconate. Tetrachlorocatechol + Oxygen <=> Tetrachloro-cis,cis-muconate (R09134, EC 1.13.11.1). Catalysed by catechol 1,2-dioxygenase: catA.
  3,24-Dioxocholest-4-en-26-oyl-CoA <=> 3-Oxochol-4-en-24-oyl-CoA. 3,24-Dioxocholest-4-en-26-oyl-CoA + CoA <=> 3-Oxochol-4-en-24-oyl-CoA + Propanoyl-CoA (R13467, EC 2.3.1.16). Catalysed by acetyl-CoA acyltransferase: fadA.
  3,22-Dioxochol-4-en-24-oyl-CoA <=> 3-Oxopregnene-20-carboxyl-CoA. 3,22-Dioxochol-4-en-24-oyl-CoA + CoA <=> 3-Oxopregnene-20-carboxyl-CoA + Acetyl-CoA (R13471, EC 2.3.1.16). Catalysed by acetyl-CoA acyltransferase: fadA.
  3-[(3aS,4S,5R,7aS)-5-Hydroxy-7a-methyl-1-oxooctahydro-1H-inden-4-yl]-3-oxopropanoyl-CoA <=> (3aS,4S,5R,7aS)-5-Hydroxy-7a-methyl-1-oxooctahydro-1H-indene-4-carboxyl-CoA + Acetyl-CoA. 3-[(3aS,4S,5R,7aS)-5-Hydroxy-7a-methyl-1-oxooctahydro-1H-inden-4-yl]-3-oxopropanoyl-CoA + CoA <=> (3aS,4S,5R,7aS)-5-Hydroxy-7a-methyl-1-oxooctahydro-1H-indene-4-carboxyl-CoA + Acetyl-CoA (R13479, EC 2.3.1.16). Catalysed by acetyl-CoA acyltransferase: fadA.
  9-Carboxy-6-methyl-3,7-dioxononanoyl-CoA <=> 7-Carboxy-4-methyl-5-oxoheptanoyl-CoA. 9-Carboxy-6-methyl-3,7-dioxononanoyl-CoA + CoA <=> 7-Carboxy-4-methyl-5-oxoheptanoyl-CoA + Acetyl-CoA (R13483, EC 2.3.1.16). Catalysed by acetyl-CoA acyltransferase: fadA.
  Carboxyguanidine <=> Urea-1-carboxylate. Carboxyguanidine + H2O <=> Urea-1-carboxylate + Ammonia (R13628, EC 3.5.1.140). Catalysed by carboxyguanidine deiminase: K6I41_11870.

## Other genes on the map
  prpB (K6I41_18555): methylisocitrate lyase [K03417; EC 4.1.3.30]
  fdx (K6I41_10075): ferredoxin, 2Fe-2S [K04755]
  sfnG (K6I41_00870): dimethylsulfone monooxygenase [K17228; EC 1.14.14.35]

## Modules complete in this genome
  Pentose phosphate pathway, non-oxidative phase, fructose-6P => ribose-5P (M00007)
  Benzoate degradation, benzoate => catechol / methylbenzoate => methylcatechol (M00551)
  Phosphate acetyltransferase-acetate kinase pathway, acetyl-CoA => acetate (M00579)
  Methylcitrate cycle (M00982)
